One subsystem of 420404.10 (emmamglass/ProbioticsAndWomensHealth), a genome-scale metabolic model of Epilithonimonas hominis: 24 reactions and 24 genes.
The model file names no subsystems; reactions are grouped by the subsystem or pathway that their identifiers have in BiGG, VMH, KEGG or MetaCyc, so a group may be only a fragment of its pathway.
The model names genes by KEGG entries, such as csg:Cylst_0893. These are probably homologs, not this organism's own genes.

1. L-erythro-4-Hydroxyglutamate:NAD+ oxidoreductase, EC 1.5.1.12, 1.5.99.8
   4-Hydroxy-L-glutamate + NADH + 2 H+ <-> L-4-Hydroxyglutamatesemialdehyde + H2O + NAD  (cytosol)
   Genes: csg:Cylst_0893 or cgn:OK18_01035

2. 4-Guanidinobutanamide amidohydrolase, EC 3.5.1.4
   4-Guanidinobutanamide + H2O -> 4-Guanidinobutanoate + NH3  (cytosol)
   Genes: lagg:B0E33_10030

3. 1-pyrroline-5-carboxylate reductase, EC 1.5.1.2
   L-Proline + NADP <-> NADPH + 2 H+ + 1-Pyrroline-5-carboxylate  (cytosol)
   Genes: ctak:4412677_02001 or fpla:A4U99_07255

4. 1-pyrroline-5-carboxylate reductase, EC 1.5.1.2
   NAD + L-Proline <-> NADH + 2 H+ + 1-Pyrroline-5-carboxylate  (cytosol)
   Genes: ctak:4412677_02001 or fpla:A4U99_07255

5. HPROa, EC 1.5.1.2
   trans-4-Hydroxy-L-proline + NAD <-> 3-Hydroxy-L-1-pyrroline-5-carboxylate + NADH + 2 H+  (cytosol)
   Genes: ctak:4412677_02001 or fpla:A4U99_07255

6. L-hydroxyproline dehydrogenase (NADP), EC 1.5.1.2
   NADP + trans-4-Hydroxy-L-proline <-> NADPH + 2 H+ + 3-Hydroxy-L-1-pyrroline-5-carboxylate  (cytosol)
   Genes: ctak:4412677_02001 or fpla:A4U99_07255

7. ARGININE-DEIMINASE-RXN, EC 3.5.3.6
   L-Arginine + H2O -> Citrulline + NH3  (cytosol)
   Genes: pgt:PGTDC60_0506

8. N-acetyl-L-citrulline amidohydrolase, EC 3.5.1.16
   N-Acetyl-L-citrulline + H2O <-> Acetate + Citrulline  (cytosol)
   Genes: csha:EG350_12240

9. 2-N-acetyl-L-ornithine amidohydrolase, EC 3.5.1.14, 3.5.1.16
   H2O + N-Acetylornithine <-> Ornithine + Acetate  (cytosol)
   Genes: csha:EG350_12240

10. L-Ornithine:2-oxo-acid aminotransferase, EC 2.6.1.13
   2-Oxoglutarate + Ornithine <-> L-Glutamate + L-Glutamate5-semialdehyde  (cytosol)
   Genes: cil:EG358_19170

11. L-Glutamate 5-semialdehyde:NAD+ oxidoreductase, EC 1.2.1.88, 1.5.1.12
   L-Glutamate5-semialdehyde + H2O + NAD <-> NADH + L-Glutamate + 2 H+  (cytosol)
   Genes: csg:Cylst_0893 or cgn:OK18_01035

12. L-erythro-4-Hydroxyglutamate:2-oxoglutarate aminotransferase, EC 2.6.1.1, 2.6.1.23
   (2S,4R)-2-amino-4-hydroxypentanedioate + 2-Oxoglutarate <-> (2R)-2-hydroxy-4-oxopentanedioate + L-Glutamate  (cytosol)
   Genes: cih:ATE47_12010 or ccau:EG346_20830 or cio:CEQ15_07385

13. 2-N-acetyl-L-ornithine:2-oxoglutarate 5-aminotransferase, EC 2.6.1.11
   N-Acetylornithine + 2-Oxoglutarate <-> L-Glutamate + 2-Acetamido-5-oxopentanoate  (cytosol)
   Genes: cio:CEQ15_03325 or chh:A0O34_13560

14. Amino-Acid N-Acetyltransferase, EC 2.3.1.1
   Acetyl-CoA + L-Glutamate -> N-Acetyl-L-glutamate + CoA + H+  (cytosol)
   Genes: ddf:DEFDS_1115

15. ACETYLGLUTKIN-RXN, EC 2.7.2.8
   ATP + N-Acetyl-L-glutamate <-> ADP + n-acetylglutamyl-phosphate  (cytosol)
   Genes: cben:EG339_14920

16. N-Acetyl-G-Glutamyl-Phosphate Reductase, Irreversible, Mitochondrial, EC 1.2.1.38
   n-acetylglutamyl-phosphate + NADPH + H+ <-> 2-Acetamido-5-oxopentanoate + NADP + Phosphate  (cytosol)
   Genes: cben:EG339_14905

17. ARGDC, EC 4.1.1.19
   L-Arginine + H+ <-> Agmatine + CO2  (cytosol)
   Genes: fba:FIC_02265

18. AGMATINE-DEIMINASE-RXN, EC 3.5.3.12
   H2O + Agmatine -> NH3 + N-Carbamoylputrescine  (cytosol)
   Genes: cnr:EB819_02260

19. N-Carbamoylputrescine amidohydrolase, EC 3.5.1.53
   N-Carbamoylputrescine + H2O + 2 H+ -> CO2 + NH3 + Putrescine  (cytosol)
   Genes: smiz:4412673_02074

20. Acetyl-Coa:Putrescine N-Acetyltransferase, EC 2.3.1.57
   Putrescine + Acetyl-CoA -> N-Acetylputrescine + CoA + H+  (cytosol)
   Genes: bmyc:DJ92_5155 or sze:AW14_13950

21. N4-Acetylaminobutanal:NAD+ oxidoreductase, EC 1.2.1.3
   N4-Acetylaminobutanal + H2O + NAD <-> 4-Acetamidobutanoate + NADH + 2 H+  (cytosol)
   Genes: fba:FIC_01042 or sld:T261_0279

22. 4-Aminobutyraldehyde:NAD+ oxidoreductase, EC 1.2.1.3
   4-Aminobutanal + H2O + NADP <-> GABA + NADPH + 2 H+  (cytosol)
   Genes: fba:FIC_01042 or sld:T261_0279

23. 1-pyrroline dehydrogenase, EC 1.2.1.-, 1.2.1.19, 1.2.1.3
   H2O + NAD + 4-Aminobutanal <-> NADH + 2 H+ + GABA  (cytosol)
   Genes: fba:FIC_01042 or sld:T261_0279

24. carbamoyl-phosphate:N2-succinyl-L-ornithine carbamoyltransferase, EC 2.1.3.11
   N2-Succinyl-L-ornithine + Carbamoylphosphate -> N-Succinyl-L-citrulline + Phosphate + H+  (cytosol)
   Genes: csha:EG350_12250

Subsystem: Arginine and proline metabolism